One subsystem of DrugDeletion (sysbiolux/ISB705MetabolicNetworkModeling), a genome-scale metabolic model of Homo sapiens: 5 reactions.

- H2O + R Total Coenzyme A => H+ + CoA + R Total in the cytosol. R Group Coenzyme A Ligase, no gene assigned. HR fatty acid metabolism - R groups = acyl groups, Rtotal, Rtotal2, Rtotal3 correspond to three possible acyl groups added to glycerol Carbon stoichiometry normalized wrt C16 R1 - C16 groups R2 - essential FA + associated derivatives R3 - non-essential, dietary FA (C18) R4 - monounsaturated FA R5 -other (C26, C24) NJ
- H2O + R Total 3 Coenzyme A => H+ + CoA + R Total 3 Position in the cytosol. R Group Coenzyme A Ligase, no gene assigned. HR fatty acid metabolism - R groups = acyl groups, Rtotal, Rtotal2, Rtotal3 correspond to three possible acyl groups added to glycerol Carbon stoichiometry normalized wrt C16 R1 - C16 groups R2 - essential FA + associated derivatives R3 - non-essential, dietary FA (C18) R4 - monounsaturated FA R5 -other (C26, C24) NJ
- 2 H+ [mitochondrion] + 2 NADPH [mitochondrion] + 3 FADH2 [mitochondrion] + Eicosa-5,8,11,14,17-All-Cis-Pentaenoyl Coenzyme A [cytosol] => 2 NADP+ [mitochondrion] + 3 FAD [mitochondrion] + 1.25 R Group 2 Coenzyme A [cytosol]. R Group Artificial Flux, no gene assigned.
- R Total 3 Coenzyme A => Palmitoyl Coenzyme A (N-C16:0 Coenzyme A) in the cytosol. R Group to Palmitate Conversion, no gene assigned. cytosolic conversion of pooled FA into palmitate (so subsequent transport into mit w/ FA oxidation can occur). Since Carbon stoichiometry normalized wrt C16 ratio between Rgroupcoa and pmtcoa is 1:1 HR fatty acid metabolism - R groups = acyl groups, Rtotal, Rtotal2, Rtotal3 correspond to three possible acyl groups added to glycerol R1 - C16 groups R2 - essential FA + associated derivatives R3 - non-essential, dietary FA (C18) R4 - monounsaturated FA R5 -other (C26, C24) NJ
- R Total 3 Coenzyme A => Palmitoyl Coenzyme A (N-C16:0 Coenzyme A) in the mitochondrion. R Group to Palmitate Conversion, no gene assigned. cytosolic conversion of pooled FA into palmitate (so subsequent transport into mit w/ FA oxidation can occur). Since Carbon stoichiometry normalized wrt C16 ratio between Rgroupcoa and pmtcoa is 1:1 HR fatty acid metabolism - R groups = acyl groups, Rtotal, Rtotal2, Rtotal3 correspond to three possible acyl groups added to glycerol R1 - C16 groups R2 - essential FA + associated derivatives R3 - non-essential, dietary FA (C18) R4 - monounsaturated FA R5 -other (C26, C24) NJ

Subsystem: R group synthesis